Pathway: Lysine degradation - Francisella tularensis subsp. holarctica VT68
KEGG pathway ftv00310
Organism: Francisella tularensis subsp. holarctica VT68 (Prokaryotes > Bacteria > other Gammaproteobacteria > Francisella)
Derived from the reference map by orthology, which does not show that the pathway is active here.
Class: Metabolism > Amino acid metabolism

[Reactions]
[Dihydrolipoyllysine-residue succinyltransferase] S-glutaryldihydrolipoyllysine => Glutaryl-CoA. Glutaryl-CoA + Enzyme N6-(dihydrolipoyl)lysine <=> CoA + [Dihydrolipoyllysine-residue succinyltransferase] S-glutaryldihydrolipoyllysine (R02571, EC 2.3.1.61). Catalysed by 2-oxoglutarate dehydrogenase E2 component (dihydrolipoamide succinyltransferase): sucB (CH67_52).
Enzyme N6-(dihydrolipoyl)lysine => Enzyme N6-(lipoyl)lysine. Enzyme N6-(dihydrolipoyl)lysine + NAD+ <=> Enzyme N6-(lipoyl)lysine + NADH + H+ (R07618, EC 1.8.1.4). Catalysed by dihydrolipoyl dehydrogenase: lpdA (CH67_597).
L-Lysine => Cadaverine. L-Lysine <=> Cadaverine + CO2 (R00462, EC 4.1.1.18). Catalysed by lysine decarboxylase: cadA (CH67_777).
